One subsystem of AGORA2 Yersinia enterocolitica subsp palearctica YE P1, a genome-scale metabolic model of Yersinia enterocolitica subsp palearctica YE P1, version 2.01: 3 reactions and 4 genes.

1. 2-Isopentenyl-diphosphate:ATP delta2-isopentenyltransferase
   ATP + Dimethylallyl diphosphate + H+ ⇌ Isopentenyladenosine-5-triphosphate + Diphosphate  (cytosol)
   Genes: WP_005156282.1 or YEP1_RS03645

2. O-Acetyl-L-serine acetate-lyase (adding N6-substituted adenine)
   O-Acetyl-L-serine + trans-Zeatin ⇌ Acetate + H+ + Lupinate  (cytosol)
   Genes: WP_005161514.1 or WP_005159009.1

3. 2-Isopentenyl-diphosphate:ADP delta2-isopentenyltransferase
   ADP + Dimethylallyl diphosphate + H+ ⇌ Isopnetenyladenosine-5-diphosphate + Diphosphate  (cytosol)
   Genes: YEP1_RS03645 or WP_005156282.1

Subsystem: Zeatin biosynthesis